A KEGG organism pathway
Organism: Campylobacter jejuni subsp. jejuni 81-176 (Prokaryotes > Bacteria > Campylobacterota > Campylobacter)
Projected from a reference pathway through KEGG orthologs, so not all of it need apply to this organism.

[Reactions]
- UDP-alpha-D-galactose <=> UDP-glucose. UDP-glucose <=> UDP-alpha-D-galactose (R00291, EC 5.1.3.2). Catalysed by UDP-glucose 4-epimerase: galE (CJJ81176_1148).
- D-Glucose 1-phosphate <=> UDP-glucose. UTP + D-Glucose 1-phosphate <=> Diphosphate + UDP-glucose (R00289, EC 2.7.7.9). Catalysed by UTP--glucose-1-phosphate uridylyltransferase: galU (CJJ81176_1521).
- D-Glucose 1-phosphate <=> alpha-D-Glucose 6-phosphate (R00959, EC 5.4.2.2). Catalysed by phosphomannomutase / phosphoglucomutase: algC (CJJ81176_1406).

Name of this pathway: Galactose metabolism - Campylobacter jejuni subsp. jejuni 81-176
KEGG pathway cjj00052
Class: Metabolism > Carbohydrate metabolism
